Transport, extracellular in Homo sapiens (part 1 of 16)
Subsystem of Recon3D_consistent (saracardoso/Metabolic_Models), a genome-scale metabolic model of Homo sapiens. It holds 2601 reactions and 264 genes.
The model file names no subsystems; reactions are grouped by the subsystem or pathway that their identifiers have in BiGG, VMH, KEGG or MetaCyc, so a group may be only a fragment of its pathway.

1. 25-hydroxyvitamin D3 transport from cytoplasm (25HVITD3t)
   25-Hydroxyvitamin D3 [cytosol] → 25-Hydroxyvitamin D3 [extracellular space]
   MetaNetX MNXR94739

2. Xenobiotic transport (24NPHte)
   2,4 dihydroxy nitrophenol [extracellular space] ⇌ 2,4 dihydroxy nitrophenol [cytosol]
   MetaNetX MNXR94732

3. 24,25-Dihydroxyvitamin D2 transport from cytoplasm (24_25DHVITD2t)
   24R,25-Dihyoxyvitamin D2 [cytosol] → 24R,25-Dihyoxyvitamin D2 [extracellular space]
   MetaNetX MNXR94733

4. 24,25-Dihydroxyvitamin D3 transport from cytoplasm (24_25DHVITD3t)
   24R,25-Dihydroxyvitamin D3 [cytosol] → 24R,25-Dihydroxyvitamin D3 [extracellular space]
   MetaNetX MNXR94734

5. 2-methylcitrate transport via diffusion (2MCITt)
   2-Methylcitrate [cytosol] ⇌ 2-Methylcitrate [extracellular space]
   MetaNetX MNXR94811

6. 3,4-Dihydroxy-L-phenylalanine transport (34DHPHEt)
   3,4-Dihydroxy-L-phenylalanine [extracellular space] ⇌ 3,4-Dihydroxy-L-phenylalanine [cytosol]
   Genes: SLC16A10
   MetaNetX MNXR94838

7. Xenobiotic transport (4HDEBRISOQUINEte)
   4hdebrisoquine c [extracellular space] ⇌ 4hdebrisoquine c [cytosol]
   MetaNetX MNXR95014

8. 4-methylpentanal transport (4MPTNLte)
   4-Methylpentanal [cytosol] ⇌ 4-Methylpentanal [extracellular space]
   MetaNetX MNXR95036

9. 4-Pyridoxal secretion (4PYRDX)
   4-Pyridoxate [cytosol] + ATP [cytosol] + H2O [cytosol] → 4-Pyridoxate [extracellular space] + ADP [cytosol] + H+ [cytosol] + Phosphate [cytosol]
   MetaNetX MNXR95053

10. 5 alpha dihydrotesterone transport (5ADTSTSTERONEte)
   5alpha-Dihydrotestosterone [extracellular space] ⇌ 5alpha-Dihydrotestosterone [cytosol]
   MetaNetX MNXR95060

11. 5-Formyltetrahydrofolate Transport via Anion Exchange (5FTHFt2_1)
   5-Formyltetrahydrofolate [extracellular space] + H2O [cytosol] ⇌ 5-Formyltetrahydrofolate [cytosol] + H2O [extracellular space]
   Genes: SLC19A1 or SLC19A1

12. L arabinitol transport via passive diffusion (ABTt)
   L Arabinitol [cytosol] → L Arabinitol [extracellular space]
   MetaNetX MNXR95190

13. Acetone transport via proton symport (ACETONEt2)
   Acetone [extracellular space] + H+ [extracellular space] ⇌ Acetone [cytosol] + H+ [cytosol]
   Genes: SLC16A1 or SLC16A3 or SLC16A7
   MetaNetX MNXR95230

14. Blood group intracellular transport (ACGALFUCGALACGALFUCGALACGLCGAL14ACGLCGALGLUSIDEte)
   Type IIIAb [extracellular space] ⇌ Type IIIAb [cytosol]
   MetaNetX MNXR95239

15. Blood group intracellular transport (ACNGALACGLCGAL14ACGLCGALGLUSIDEte)
   VI3NeuAc-nLc6Cer [extracellular space] ⇌ VI3NeuAc-nLc6Cer [cytosol]
   MetaNetX MNXR95293

16. Adenine transport via diffusion (ADEt)
   Adenine [extracellular space] ⇌ Adenine [cytosol]
   Genes: SLC29A2
   MetaNetX MNXR95445

17. Adenosine transport (Na/Adn cotransport) (ADNt4)
   Adenosine [extracellular space] + Sodium [extracellular space] → Adenosine [cytosol] + Sodium [cytosol]
   Genes: SLC28A1 or SLC28A1 or SLC28A3 or SLC28A2
   MetaNetX MNXR95462

18. Adenosine facilated transport in cytosol (ADNt)
   Adenosine [extracellular space] ⇌ Adenosine [cytosol]
   Genes: SLC29A2 or SLC29A1
   MetaNetX MNXR95460

19. ADPribose transport (ADPRIBt)
   ADPribose [extracellular space] → ADPribose [cytosol]
   Genes: CD38
   MetaNetX MNXR95481

20. Glucuronidated compound transport (AHANDROSTANGLCte)
   Etiocholan-3alpha-ol-17-one 3-glucuronide [cytosol] + ATP [cytosol] + H2O [cytosol] → ADP [cytosol] + Etiocholan-3alpha-ol-17-one 3-glucuronide [extracellular space] + H+ [cytosol] + Phosphate [cytosol]
   Genes: ABCC1
   MetaNetX MNXR95623

21. Aldosterone transport (ALDSTRNte)
   Aldstrn c [cytosol] ⇌ Aldstrn c [extracellular space]
   MetaNetX MNXR95763

22. Glucuronidated compound transport (ANDRSTRNGLCte)
   Androsterone glucuronide [cytosol] + ATP [cytosol] + H2O [cytosol] → ADP [cytosol] + Androsterone glucuronide [extracellular space] + H+ [cytosol] + Phosphate [cytosol]
   Genes: ABCC1
   MetaNetX MNXR95836

23. Xenobiotic transport (ANTIPYRENEte)
   Antipyrene c [extracellular space] ⇌ Antipyrene c [cytosol]
   MetaNetX MNXR95847

24. L arabinoase extracellular transport (ARAB_Lt)
   L-Arabinose [extracellular space] ⇌ L-Arabinose [cytosol]
   MetaNetX MNXR95913

25. L-ascorbate transport via facilitated diffusion (ASCBt)
   L-Ascorbate [extracellular space] ⇌ L-Ascorbate [cytosol]
   MetaNetX MNXR138070

26. L-ascorbate transport via proton symport (ASCBt4)
   L-Ascorbate [extracellular space] + Sodium [extracellular space] ⇌ L-Ascorbate [cytosol] + Sodium [cytosol]
   Genes: SLC23A2 or SLC23A1 or SLC23A2 or SLC23A1
   MetaNetX MNXR138071

27. Biotin Transport via Sodium Symport (BTNt3i_1)
   ATP [cytosol] + Biotin [extracellular space] + H2O [cytosol] + Sodium [extracellular space] → ADP [cytosol] + Biotin [cytosol] + H+ [cytosol] + Sodium [cytosol] + Phosphate [cytosol]
   Genes: SLC5A6

28. Biotin uptake (BTNt2i)
   Biotin [extracellular space] + H+ [extracellular space] ⇌ Biotin [cytosol] + H+ [cytosol]
   Genes: SLC16A1
   MetaNetX MNXR96334

29. Beta-carotene transport via diffusion (CAROtr)
   Beta-Carotene [extracellular space] ⇌ Beta-Carotene [cytosol]
   MetaNetX MNXR96450

30. Crmp hs transport (CRMPte)
   Ceramide 1-phosphate [cytosol] ⇌ Ceramide 1-phosphate [extracellular space]
   MetaNetX MNXR96892

31. Cortisol transport (CRTSLt)
   Crtsl c [extracellular space] ⇌ Crtsl c [cytosol]
   MetaNetX MNXR96917

32. Chondroitin sulfate C transport, golgi to extracellular (CSPG_Ct)
   Chondroitin sulfate C (GalNAc6S-GlcA) proteoglycan [golgi apparatus] → Chondroitin sulfate C (GalNAc6S-GlcA) proteoglycan [extracellular space]
   MetaNetX MNXR96932

33. Chondroitin sulfate D transport, golgi to extracellular (CSPG_Dt)
   Chondroitin sulfate D (GlcNAc6S-GlcA2S) proteoglycan [golgi apparatus] → Chondroitin sulfate D (GlcNAc6S-GlcA2S) proteoglycan [extracellular space]
   MetaNetX MNXR96933

34. Cyanide transport via diffusion (extracellular to cytosol) (CYANt)
   Hydrogen cyanide [extracellular space] ⇌ Hydrogen cyanide [cytosol]
   MetaNetX MNXR96957

35. Cytidine facilated transport in cytosol (CYTDt)
   Cytidine [extracellular space] ⇌ Cytidine [cytosol]
   Genes: SLC29A2 or SLC29A1
   MetaNetX MNXR97043

36. Deoxycytidine transport via diffusion (DCYTt)
   Deoxycytidine [extracellular space] ⇌ Deoxycytidine [cytosol]
   Genes: SLC29A2
   MetaNetX MNXR97208

37. Deoyguanosine transport via diffusion (DGSNt)
   Deoxyguanosine [extracellular space] ⇌ Deoxyguanosine [cytosol]
   Genes: SLC29A2
   MetaNetX MNXR97324

38. D lactate transport via proton symport (D_LACt2)
   H+ [extracellular space] + D-Lactate [extracellular space] ⇌ H+ [cytosol] + D-Lactate [cytosol]
   Genes: SLC16A7 or SLC16A8 or SLC16A1 or SLC16A3
   MetaNetX MNXR97838

39. Xenobiotic transport (DMANTIPYRINEte)
   Dmantipyrine c [extracellular space] ⇌ Dmantipyrine c [cytosol]
   MetaNetX MNXR97510

40. 2,6 dimethylheptanoyl carnitine transport (DMHPTCRNte)
   2,6 dimethylheptanoyl carnitine [cytosol] ⇌ 2,6 dimethylheptanoyl carnitine [extracellular space]
   MetaNetX MNXR97522

41. Deoxyuridine transport via diffusion (DURIt)
   Deoxyuridine [extracellular space] ⇌ Deoxyuridine [cytosol]
   Genes: SLC29A2
   MetaNetX MNXR97819

42. Xenobiotic transport (EBASTINEte)
   Ebastine c [extracellular space] ⇌ Ebastine c [cytosol]
   MetaNetX MNXR97870

43. Transport of Estradiol (ESTRADIOLt)
   Estradiol c [extracellular space] ⇌ Estradiol c [cytosol]
   MetaNetX MNXR97955

44. Glucuronidated compound transport (ESTRIOLGLCte)
   ATP [cytosol] + 16-Glucuronide-estriol [cytosol] + H2O [cytosol] → ADP [cytosol] + 16-Glucuronide-estriol [extracellular space] + H+ [cytosol] + Phosphate [cytosol]
   Genes: ABCC1
   MetaNetX MNXR97956

45. ABC transporter (ESTRONEGLCt)
   ATP [cytosol] + Estrone 3-glucosiduronic acid [cytosol] + H2O [cytosol] → ADP [cytosol] + Estrone 3-glucosiduronic acid [extracellular space] + H+ [cytosol] + Phosphate [cytosol]
   Genes: ABCC3 or ABCC3 or ABCC3
   MetaNetX MNXR97959

46. Iron  II  transport (FE2t)
   Fe2+ [extracellular space] → Fe2+ [cytosol]
   Rhea 28488, 28487; MetaNetX MNXR99505

47. D-fructose transport in via uniport (FRUt1r)
   D-Fructose [extracellular space] ⇌ D-Fructose [cytosol]
   Genes: SLC2A8 or SLC2A2 or SLC2A7 or SLC2A5 or SLC2A11
   MetaNetX MNXR99663

48. D-fructose transport  via sodium cotransport (FRUt4)
   D-Fructose [extracellular space] + Sodium [extracellular space] ⇌ D-Fructose [cytosol] + Sodium [cytosol]
   Genes: SLC5A10 or SLC5A9
   MetaNetX MNXR99665

49. Blood group intracellular transport (FUC14GALACGLCGALGLUSIDEte)
   Lea glycolipid [extracellular space] ⇌ Lea glycolipid [cytosol]
   MetaNetX MNXR99676

50. Blood group intracellular transport (FUCACGALFUCGALACGLCGALGLUSIDEte)
   (Gal)2 (GalNAc)1 (Glc)1 (GlcNAc)1 (LFuc)2 (Cer)1 [extracellular space] ⇌ (Gal)2 (GalNAc)1 (Glc)1 (GlcNAc)1 (LFuc)2 (Cer)1 [cytosol]
   MetaNetX MNXR99678

51. Blood group intracellular transport (FUCACNGAL14ACGLCGALGLUSIDEte)
   IV3-a-NeuAc,III3-a-Fuc-nLc4Cer [extracellular space] ⇌ IV3-a-NeuAc,III3-a-Fuc-nLc4Cer [cytosol]
   MetaNetX MNXR99680

52. Blood group intracellular transport (FUCACNGALACGLCGALGLUSIDEte)
   IV3-a-Neu5Ac,III4-a-Fuc-Lc4Cer [extracellular space] ⇌ IV3-a-Neu5Ac,III4-a-Fuc-Lc4Cer [cytosol]
   MetaNetX MNXR99682

53. Blood group intracellular transport (FUCFUC132GALACGLCGAL14ACGLCGALGLUSIDEte)
   V3Fuc,III3Fuc-nLc6Cer [extracellular space] ⇌ V3Fuc,III3Fuc-nLc6Cer [cytosol]
   MetaNetX MNXR99688

54. Blood group intracellular transport (FUCFUCFUCGALACGLC13GALACGLCGAL14ACGLCGALGLUSIDEte)
   (Gal)4 (Glc)1 (GlcNAc)3 (LFuc)3 (Cer)1 [extracellular space] ⇌ (Gal)4 (Glc)1 (GlcNAc)3 (LFuc)3 (Cer)1 [cytosol]
   MetaNetX MNXR99690

55. Blood group intracellular transport (FUCFUCFUCGALACGLCGAL14ACGLCGALGLUSIDEte)
   (Gal)3 (Glc)1 (GlcNAc)2 (LFuc)3 (Cer)1 [extracellular space] ⇌ (Gal)3 (Glc)1 (GlcNAc)2 (LFuc)3 (Cer)1 [cytosol]
   MetaNetX MNXR99692

56. Transport of Fucosyl Galactosylgloboside (FUCGALGBSIDEte)
   Fucosyl galactosylgloboside (homo sapiens) [cytosol] ⇌ Fucosyl galactosylgloboside (homo sapiens) [extracellular space]
   MetaNetX MNXR99700

57. Transport of Gal-GlcNac-Gal Globoside (GALACGLCGALGBSIDEte)
   Gal-GlcNAc-Gal globoside (homo sapiens) [cytosol] ⇌ Gal-GlcNAc-Gal globoside (homo sapiens) [extracellular space]
   MetaNetX MNXR99929

58. Blood group intracellular transport (GALGALFUCFUCGALACGLCGALACGLCGAL14ACGLCGALGLUSIDEte)
   (Gal)6 (Glc)1 (GlcNAc)3 (LFuc)2 (Cer)1 [extracellular space] ⇌ (Gal)6 (Glc)1 (GlcNAc)3 (LFuc)2 (Cer)1 [cytosol]
   MetaNetX MNXR99970

59. Galactose transport (uniport) (GALt1r)
   D-Galactose [extracellular space] ⇌ D-Galactose [cytosol]
   Genes: SLC2A8 or SLC2A1 or SLC2A3 or SLC2A2 or SLC2A10
   Rhea 34918, 34917; MetaNetX MNXR100025

60. Galactose transport via sodium symport (GALt4)
   D-Galactose [extracellular space] + Sodium [extracellular space] ⇌ D-Galactose [cytosol] + Sodium [cytosol]
   Genes: SLC5A2 or SLC5A9 or SLC5A10
   MetaNetX MNXR100028

61. D-galactose transport  via proton symport (GALt2_2)
   D-Galactose [extracellular space] + 2 H+ [extracellular space] ⇌ D-Galactose [cytosol] + 2 H+ [cytosol]
   Genes: SLC5A1
   MetaNetX MNXR100027

62. Globoside transport (GBSIDEte)
   Globoside (homo sapiens) [cytosol] ⇌ Globoside (homo sapiens) [extracellular space]
   MetaNetX MNXR100058

63. Gd1b2 hs transport (GD1B2te)
   GD1beta (homo sapiens) [cytosol] ⇌ GD1beta (homo sapiens) [extracellular space]
   MetaNetX MNXR100079

64. Gd1c hs  transport (GD1Cte)
   GD1c (homo sapiens) [cytosol] ⇌ GD1c (homo sapiens) [extracellular space]
   MetaNetX MNXR100081

65. GLYBt4 LPAREN 2 RPAREN r (GLYBt4_2_r)
   Glycine betaine [extracellular space] + 2 Sodium [extracellular space] ⇌ Glycine betaine [cytosol] + 2 Sodium [cytosol]
   Genes: SLC6A12
   MetaNetX MNXR100316

66. Betaine Transport by Bgt (BETBGTtc)
   Chloride [extracellular space] + Glycine betaine [extracellular space] + Sodium [extracellular space] ⇌ Chloride [cytosol] + Glycine betaine [cytosol] + Sodium [cytosol]
   Genes: SLC6A12

67. GLYt7 LPAREN 211 RPAREN r (GLYt7_211_r)
   Chloride [extracellular space] + Glycine [extracellular space] + 2 Sodium [extracellular space] ⇌ Chloride [cytosol] + Glycine [cytosol] + 2 Sodium [cytosol]
   Genes: SLC6A9 or SLC6A9
   MetaNetX MNXR100369

68. Bicarbonate transport (Cl-/HCO3- exchange) (HCO3_CLt)
   Chloride [cytosol] + Bicarbonate [extracellular space] ⇌ Chloride [extracellular space] + Bicarbonate [cytosol]
   Genes: SLC4A2 or SLC4A9 or SLC4A1 or SLC4A3 or SLC4A3
   MetaNetX MNXR100574

69. Chloride transport via bicarbonate countertransport (2:1) (CLHCO3tex2)
   2 Chloride [extracellular space] + Bicarbonate [cytosol] → 2 Chloride [cytosol] + Bicarbonate [extracellular space]
   Genes: SLC26A6 or SLC26A6 or SLC26A6
   MetaNetX MNXR96763

70. K+-Cl- cotransporter (NH4+) (KCC2t)
   Chloride [extracellular space] + Ammonium [extracellular space] ⇌ Chloride [cytosol] + Ammonium [cytosol]
   Genes: SLC12A4 or SLC12A7 or SLC12A6
   MetaNetX MNXR100929

71. K+-Cl- cotransport (KCCt)
   Chloride [extracellular space] + Potassium [extracellular space] ⇌ Chloride [cytosol] + Potassium [cytosol]
   Genes: SLC12A7 or SLC12A5 or SLC12A6 or SLC12A4
   MetaNetX MNXR100930

72. Na+-K+-Cl- cotransport (NH4+) (NKCC2t)
   2 Chloride [extracellular space] + Sodium [extracellular space] + Ammonium [extracellular space] ⇌ 2 Chloride [cytosol] + Sodium [cytosol] + Ammonium [cytosol]
   Genes: SLC12A1 or SLC12A2
   MetaNetX MNXR101967

73. GABA Transport by Bgt (GABABGTtc)
   4-Aminobutanoate [extracellular space] + Chloride [extracellular space] + Sodium [extracellular space] ⇌ 4-Aminobutanoate [cytosol] + Chloride [cytosol] + Sodium [cytosol]
   Genes: SLC6A12

74. GABA Secretion via Secretory Vesicle (ATP Driven) (GABAVESSEC_1)
   4-Aminobutanoate [cytosol] + ATP [cytosol] + H2O [cytosol] → 4-Aminobutanoate [extracellular space] + ADP [cytosol] + H+ [cytosol] + Phosphate [cytosol]
   Genes: SLC32A1

75. 4 aminobutyrate reversible transport in via proton symport (ABUTt2r)
   4-Aminobutanoate [extracellular space] + H+ [extracellular space] ⇌ 4-Aminobutanoate [cytosol] + H+ [cytosol]
   Genes: SLC36A1
   Rhea 28916, 28917; MetaNetX MNXR94994

76. ABUTt4 LPAREN 2 RPAREN r (ABUTt4_2_r)
   4-Aminobutanoate [extracellular space] + 2 Sodium [extracellular space] ⇌ 4-Aminobutanoate [cytosol] + 2 Sodium [cytosol]
   Genes: SLC6A1 or SLC6A11 or SLC6A13 or SLC6A12
   MetaNetX MNXR95192

77. HMR 9604 (HMR_9604)
   4-Aminobutanoate [extracellular space] + 2 Chloride [extracellular space] + 3 Sodium [extracellular space] → 4-Aminobutanoate [cytosol] + 2 Chloride [cytosol] + 3 Sodium [cytosol]
   Genes: SLC6A12

78. Transport of L-Cysteate, Taurine Transport System (LCYSTt)
   L-Cysteate [extracellular space] + Chloride [extracellular space] + 2 Sodium [extracellular space] ⇌ L-Cysteate [cytosol] + Chloride [cytosol] + 2 Sodium [cytosol]

79. Isovalerylglycine Transport, Extracellular (CE4968te)
   Isovalerylglycine [cytosol] + Chloride [cytosol] + 3 Sodium [cytosol] ⇌ Isovalerylglycine [extracellular space] + Chloride [extracellular space] + 3 Sodium [extracellular space]
   Genes: SLC6A5

80. Chloride transport via oxalate countertransport (2:1) (CLOXAtex2)
   2 Chloride [extracellular space] + Oxalate [cytosol] → 2 Chloride [cytosol] + Oxalate [extracellular space]
   Genes: SLC26A6 or SLC26A6 or SLC26A6
   MetaNetX MNXR96769

81. GLYt7 LPAREN 311 RPAREN r (GLYt7_311_r)
   Chloride [extracellular space] + Glycine [extracellular space] + 3 Sodium [extracellular space] ⇌ Chloride [cytosol] + Glycine [cytosol] + 3 Sodium [cytosol]
   Genes: SLC6A5
   MetaNetX MNXR100370

82. Transport of 3-Ureidopropionate (BALAPAT1tc2)
   N-Carbamoyl-beta-alanine [extracellular space] + Chloride [extracellular space] + 2 Sodium [extracellular space] ⇌ N-Carbamoyl-beta-alanine [cytosol] + Chloride [cytosol] + 2 Sodium [cytosol]

83. Transport of 3-Ureidopropionate (CALAtr)
   N-Carbamoyl-beta-alanine [extracellular space] ⇌ N-Carbamoyl-beta-alanine [cytosol]

84. Transport of 3-Ureidopropionate (BALABETAtc2)
   N-Carbamoyl-beta-alanine [extracellular space] + H+ [extracellular space] ⇌ N-Carbamoyl-beta-alanine [cytosol] + H+ [cytosol]

85. Malonate Transport, Antiport with Chloride (HC00319t1)
   Malonate; propanedioate [cytosol] + Chloride [extracellular space] ⇌ Malonate; propanedioate [extracellular space] + Chloride [cytosol]

86. Malonate Transport, Antiport with Bicarbonate (HC00319t2)
   Malonate; propanedioate [cytosol] + Bicarbonate [extracellular space] ⇌ Malonate; propanedioate [extracellular space] + Bicarbonate [cytosol]

87. HMR 7903 (HMR_7903)
   Malonate; propanedioate [cytosol] ⇌ Malonate; propanedioate [extracellular space]

88. Bilirubin beta-diglucuronide transport via bicarbonate countertransport (BILDGLCURt)
   Bilirubin beta-diglucuronide [extracellular space] + Bicarbonate [cytosol] ⇌ Bilirubin beta-diglucuronide [cytosol] + Bicarbonate [extracellular space]
   Genes: SLCO1B1
   MetaNetX MNXR96251

89. Resistance-Nodulation-Cell Division (RND) TCDB:2.A.60.1.5 (r2199)
   Bilirubin beta-diglucuronide [extracellular space] + Reduced glutathione [cytosol] + Bicarbonate [cytosol] ⇌ Bilirubin beta-diglucuronide [cytosol] + Reduced glutathione [extracellular space] + Bicarbonate [extracellular space]
   Genes: SLCO1B1
   MetaNetX MNXR106096

90. Organic anion transporter 5 Utilized transport (r2344)
   Bilirubin beta-diglucuronide [extracellular space] ⇌ Bilirubin beta-diglucuronide [cytosol]
   Genes: SLC22A10
   MetaNetX MNXR96253

91. Bilirubin beta-diglucuronide transport MDR (BILDGLCURte)
   ATP [cytosol] + Bilirubin beta-diglucuronide [cytosol] + H2O [cytosol] → ADP [cytosol] + Bilirubin beta-diglucuronide [extracellular space] + H+ [cytosol] + Phosphate [cytosol]
   Genes: ABCC1 or ABCC2 or ABCC3
   MetaNetX MNXR96252

92. Resistance-Nodulation-Cell Division (RND) TCDB:2.A.60.1.5 (r2230)
   Glutathionyl-leuc4 [cytosol] + Bilirubin beta-diglucuronide [extracellular space] + Bicarbonate [cytosol] → Glutathionyl-leuc4 [extracellular space] + Bilirubin beta-diglucuronide [cytosol] + Bicarbonate [extracellular space]
   Genes: SLCO1B1
   MetaNetX MNXR106127

93. Resistance-Nodulation-Cell Division (RND) TCDB:2.A.60.1.14 (r2488)
   Glutathionyl-leuc4 [extracellular space] + Bicarbonate [extracellular space] + Serotonin [cytosol] → Glutathionyl-leuc4 [cytosol] + Bicarbonate [cytosol] + Serotonin [extracellular space]
   Genes: SLCO1A2
   MetaNetX MNXR106303

94. ATP-Binding Cassette (ABC) Tcdb:3.A.1.208.15 (r1531_1)
   Glutathionyl-leuc4 [cytosol] + ATP [cytosol] + H2O [cytosol] → Glutathionyl-leuc4 [extracellular space] + ADP [cytosol] + H+ [cytosol] + Phosphate [cytosol]
   Genes: ABCC5

95. Resistance-Nodulation-Cell Division (RND) TCDB:2.A.60.1.14 (r2491)
   Glutathionyl-leuc4 [extracellular space] + Acetylcholine [cytosol] + Bicarbonate [extracellular space] → Glutathionyl-leuc4 [cytosol] + Acetylcholine [extracellular space] + Bicarbonate [cytosol]
   Genes: SLCO1A2
   MetaNetX MNXR106306

96. Resistance-Nodulation-Cell Division (RND) TCDB:2.A.60.1.14 (r2151)
   Glutathionyl-leuc4 [cytosol] + Cholate c [extracellular space] + Bicarbonate [cytosol] → Glutathionyl-leuc4 [extracellular space] + Cholate c [cytosol] + Bicarbonate [extracellular space]
   Genes: SLCO1A2
   MetaNetX MNXR106048

97. Resistance-Nodulation-Cell Division (RND) TCDB:2.A.60.1.14 (r2482)
   Glutathionyl-leuc4 [extracellular space] + Bicarbonate [extracellular space] + Histamine extracellular [cytosol] → Glutathionyl-leuc4 [cytosol] + Bicarbonate [cytosol] + Histamine extracellular [extracellular space]
   Genes: SLCO1A2
   MetaNetX MNXR106297

98. Resistance-Nodulation-Cell Division (RND) TCDB:2.A.60.1.14 (r2166)
   Lithocholate [extracellular space] + Glutathionyl-leuc4 [cytosol] + Bicarbonate [cytosol] → Lithocholate [cytosol] + Glutathionyl-leuc4 [extracellular space] + Bicarbonate [extracellular space]
   Genes: SLCO1A2
   MetaNetX MNXR106063

99. Transport of Lithocholate, Active Transport (C03990ATP)
   Lithocholate [cytosol] + ATP [cytosol] + H2O [cytosol] → Lithocholate [extracellular space] + ADP [cytosol] + H+ [cytosol] + Phosphate [cytosol]
   Genes: ABCB11 or ABCC3 or ABCC11

100. Resistance-Nodulation-Cell Division (RND) TCDB:2.A.60.1.14 (r2167)
   Lithocholate [extracellular space] + S-glutathionyl-2-4-dinitrobenzene [cytosol] + Bicarbonate [cytosol] → Lithocholate [cytosol] + S-glutathionyl-2-4-dinitrobenzene [extracellular space] + Bicarbonate [extracellular space]
   Genes: SLCO1A2
   MetaNetX MNXR106064

101. Transport of Lithocholate, Sodium Symport (C03990t)
   Lithocholate [cytosol] + Sodium [cytosol] ⇌ Lithocholate [extracellular space] + Sodium [extracellular space]
   Genes: SLC10A1

102. Resistance-Nodulation-Cell Division (RND) TCDB:2.A.60.1.14 (r2143)
   Lithocholate [extracellular space] + Reduced glutathione [cytosol] + Bicarbonate [cytosol] ⇌ Lithocholate [cytosol] + Reduced glutathione [extracellular space] + Bicarbonate [extracellular space]
   Genes: SLCO1A2
   MetaNetX MNXR106040

103. Resistance-Nodulation-Cell Division (RND) TCDB:2.A.60.1.14 (r2139)
   Cholate c [extracellular space] + Reduced glutathione [cytosol] + Bicarbonate [cytosol] ⇌ Cholate c [cytosol] + Reduced glutathione [extracellular space] + Bicarbonate [extracellular space]
   Genes: SLCO1A2
   MetaNetX MNXR106036

104. Cholate transport via bicarbonate countertransport (CHOLATEt)
   Cholate c [extracellular space] + Bicarbonate [cytosol] ⇌ Cholate c [cytosol] + Bicarbonate [extracellular space]
   Genes: SLCO1A2 or SLCO1B1
   MetaNetX MNXR96694

105. ABC bile acid transporter (CHOLATEt3)
   ATP [cytosol] + Cholate c [cytosol] + H2O [cytosol] → ADP [cytosol] + Cholate c [extracellular space] + H+ [cytosol] + Phosphate [cytosol]
   Genes: ABCC3 or ABCB11 or ABCC3 or ABCC3
   Rhea 50050, 50051; MetaNetX MNXR96696

106. Resistance-Nodulation-Cell Division (RND) TCDB:2.A.60.1.14 (r2153)
   S-glutathionyl-ethacrynic-acid [cytosol] + Cholate c [extracellular space] + Bicarbonate [cytosol] → S-glutathionyl-ethacrynic-acid [extracellular space] + Cholate c [cytosol] + Bicarbonate [extracellular space]
   Genes: SLCO1A2
   MetaNetX MNXR106050

107. Resistance-Nodulation-Cell Division (RND) TCDB:2.A.60.1.14 (r2484)
   S-glutathionyl-ethacrynic-acid [extracellular space] + Bicarbonate [extracellular space] + Histamine extracellular [cytosol] → S-glutathionyl-ethacrynic-acid [cytosol] + Bicarbonate [cytosol] + Histamine extracellular [extracellular space]
   Genes: SLCO1A2
   MetaNetX MNXR106299

108. ATP-Binding Cassette (ABC) Tcdb:3.A.1.208.15 (r1533_1)
   S-glutathionyl-ethacrynic-acid [cytosol] + ATP [cytosol] + H2O [cytosol] → S-glutathionyl-ethacrynic-acid [extracellular space] + ADP [cytosol] + H+ [cytosol] + Phosphate [cytosol]
   Genes: ABCC5

109. Resistance-Nodulation-Cell Division (RND) TCDB:2.A.60.1.14 (r2487)
   S-glutathionyl-ethacrynic-acid [extracellular space] + Bicarbonate [extracellular space] + Norepinephrine [cytosol] → S-glutathionyl-ethacrynic-acid [cytosol] + Bicarbonate [cytosol] + Norepinephrine [extracellular space]
   Genes: SLCO1A2
   MetaNetX MNXR106302

110. Resistance-Nodulation-Cell Division (RND) TCDB:2.A.60.1.14 (r2159)
   Chenodeoxycholate [extracellular space] + S-glutathionyl-ethacrynic-acid [cytosol] + Bicarbonate [cytosol] → Chenodeoxycholate [cytosol] + S-glutathionyl-ethacrynic-acid [extracellular space] + Bicarbonate [extracellular space]
   Genes: SLCO1A2
   MetaNetX MNXR106056

111. Formation of Sulfochenodeoxycholate (HC02220c)
   Chenodeoxycholate + 3'-Phosphoadenylyl sulfate → Sulfochenodeoxycholate + H+ + Adenosine 3',5'-bisphosphate  (cytosol)
   Genes: SULT2A1

112. Transport of Bile Acid, Sulfochenodeoxycholate, Active Transport (HC02220te)
   Sulfochenodeoxycholate [cytosol] + ATP [cytosol] + H2O [cytosol] → Sulfochenodeoxycholate [extracellular space] + ADP [cytosol] + H+ [cytosol] + Phosphate [cytosol]
   Genes: ABCC3 or ABCC3 or ABCC3 or ABCC4 or ABCC2 or ABCG2

113. Glycoside-Pentoside-Hexuronide (GPH):Cation Symporter TCDB:2.A.28.1.1 (r1503)
   Sulfochenodeoxycholate [extracellular space] + 2 Sodium [extracellular space] → Sulfochenodeoxycholate [cytosol] + 2 Sodium [cytosol]
   Genes: SLC10A1
   MetaNetX MNXR105485

114. Chenodeoxycholic acid 3-sulfate transport via bicarbonate countertransport (HC02220t)
   Sulfochenodeoxycholate [extracellular space] + Bicarbonate [cytosol] ⇌ Sulfochenodeoxycholate [cytosol] + Bicarbonate [extracellular space]
   Genes: SLCO1B3 or SLCO1B1

115. Dehydroepiandrosterone sulfate transport via bicarbonate countertransport (DHEASt)
   Dehydroepiandrosterone sulfate [extracellular space] + Bicarbonate [cytosol] ⇌ Dehydroepiandrosterone sulfate [cytosol] + Bicarbonate [extracellular space]
   Genes: SLCO2B1 or SLCO1A2 or SLCO1B3 or SLCO1B1
   MetaNetX MNXR97396

116. Dhea Transport by ABCa11 (DHEASABCCte)
   ATP [cytosol] + Dehydroepiandrosterone sulfate [cytosol] + H2O [cytosol] → ADP [cytosol] + Dehydroepiandrosterone sulfate [extracellular space] + H+ [cytosol] + Phosphate [cytosol]
   Genes: ABCC11

117. Resistance-Nodulation-Cell Division (RND) TCDB:2.A.60.1.5 (r2227)
   Glutathionyl-leuc4 [cytosol] + Dehydroepiandrosterone sulfate [extracellular space] + Bicarbonate [cytosol] → Glutathionyl-leuc4 [extracellular space] + Dehydroepiandrosterone sulfate [cytosol] + Bicarbonate [extracellular space]
   Genes: SLCO1B1
   MetaNetX MNXR106124

118. Resistance-Nodulation-Cell Division (RND) TCDB:2.A.60.1.14 (r2485)
   Glutathionyl-leuc4 [extracellular space] + Bicarbonate [extracellular space] + Norepinephrine [cytosol] → Glutathionyl-leuc4 [cytosol] + Bicarbonate [cytosol] + Norepinephrine [extracellular space]
   Genes: SLCO1A2
   MetaNetX MNXR106300

119. Resistance-Nodulation-Cell Division (RND) TCDB:2.A.60.1.14 (r2172)
   Glycolithocholate [extracellular space] + Glutathionyl-leuc4 [cytosol] + Bicarbonate [cytosol] → Glycolithocholate [cytosol] + Glutathionyl-leuc4 [extracellular space] + Bicarbonate [extracellular space]
   Genes: SLCO1A2
   MetaNetX MNXR106069

120. Resistance-Nodulation-Cell Division (RND) TCDB:2.A.60.1.14 (r2145)
   Glycolithocholate [extracellular space] + Reduced glutathione [cytosol] + Bicarbonate [cytosol] ⇌ Glycolithocholate [cytosol] + Reduced glutathione [extracellular space] + Bicarbonate [extracellular space]
   Genes: SLCO1A2
   MetaNetX MNXR106042

121. Resistance-Nodulation-Cell Division (RND) TCDB:2.A.60.1.14 (r2141)
   Reduced glutathione [cytosol] + Bicarbonate [cytosol] + Taurocholic acid [extracellular space] ⇌ Reduced glutathione [extracellular space] + Bicarbonate [extracellular space] + Taurocholic acid [cytosol]
   Genes: SLCO1A2
   MetaNetX MNXR106038

122. Resistance-Nodulation-Cell Division (RND) TCDB:2.A.60.1.14 (r2149)
   Sulfoglycolithocholate(2-) [extracellular space] + Reduced glutathione [cytosol] + Bicarbonate [cytosol] ⇌ Sulfoglycolithocholate(2-) [cytosol] + Reduced glutathione [extracellular space] + Bicarbonate [extracellular space]
   Genes: SLCO1A2
   MetaNetX MNXR106046

123. Resistance-Nodulation-Cell Division (RND) TCDB:2.A.60.1.14 (r2150)
   2-[(4R)-4-[(1S,2S,5R,7R,10R,11S,14R,15R)-2,15-dimethyl-5-(sulfonatooxy)tetracyclo[8.7.0.0^{2,7}.0^{11,15}]heptadecan-14-yl]pentanamido]ethane-1-sulfonate [extracellular space] + Reduced glutathione [cytosol] + Bicarbonate [cytosol] ⇌ 2-[(4R)-4-[(1S,2S,5R,7R,10R,11S,14R,15R)-2,15-dimethyl-5-(sulfonatooxy)tetracyclo[8.7.0.0^{2,7}.0^{11,15}]heptadecan-14-yl]pentanamido]ethane-1-sulfonate [cytosol] + Reduced glutathione [extracellular space] + Bicarbonate [extracellular space]
   Genes: SLCO1A2
   MetaNetX MNXR106047

124. Resistance-Nodulation-Cell Division (RND) TCDB:2.A.60.1.14 (r2193)
   Bilirubin cytosol [extracellular space] + Reduced glutathione [cytosol] + Bicarbonate [cytosol] ⇌ Bilirubin cytosol [cytosol] + Reduced glutathione [extracellular space] + Bicarbonate [extracellular space]
   Genes: SLCO1A2
   MetaNetX MNXR106090

125. Bilirubin transport via bicarbonate countertransport (BILIRUBt2)
   Bilirubin cytosol [extracellular space] + Bicarbonate [cytosol] ⇌ Bilirubin cytosol [cytosol] + Bicarbonate [extracellular space]
   Genes: SLCO1B1
   MetaNetX MNXR96261

126. Estrone 3-sulfate transport via bicarbonate countertransport (ESTRONESt)
   Estrone 3-sulfate [extracellular space] + Bicarbonate [cytosol] ⇌ Estrone 3-sulfate [cytosol] + Bicarbonate [extracellular space]
   Genes: SLCO2B1 or SLCO1B1 or SLCO1C1 or SLCO1A2 or SLCO3A1 or SLCO4A1 or SLCO1B3
   MetaNetX MNXR97961

127. Organic anion transporter 5 Utilized transport (r2342)
   Estrone 3-sulfate [extracellular space] ⇌ Estrone 3-sulfate [cytosol]
   Genes: SLC22A10
   MetaNetX MNXR106234

128. Estrone-Sulphate Transport by ABCa11 (ESTROSABCCte)
   ATP [cytosol] + Estrone 3-sulfate [cytosol] + H2O [cytosol] → ADP [cytosol] + Estrone 3-sulfate [extracellular space] + H+ [cytosol] + Phosphate [cytosol]
   Genes: ABCC11

129. Estrone-3-sulfate transport via sodium cotransport (ESTRONESt2)
   Estrone 3-sulfate [extracellular space] + 2 Sodium [extracellular space] → Estrone 3-sulfate [cytosol] + 2 Sodium [cytosol]
   Genes: SLC10A1
   MetaNetX MNXR97962

130. Resistance-Nodulation-Cell Division (RND) TCDB:2.A.60.1.5 (r2226)
   S-glutathionyl-ethacrynic-acid [cytosol] + Estrone 3-sulfate [extracellular space] + Bicarbonate [cytosol] → S-glutathionyl-ethacrynic-acid [extracellular space] + Estrone 3-sulfate [cytosol] + Bicarbonate [extracellular space]
   Genes: SLCO1B1
   MetaNetX MNXR106123

131. Resistance-Nodulation-Cell Division (RND) TCDB:2.A.60.1.14 (r2493)
   S-glutathionyl-ethacrynic-acid [extracellular space] + Acetylcholine [cytosol] + Bicarbonate [extracellular space] → S-glutathionyl-ethacrynic-acid [cytosol] + Acetylcholine [extracellular space] + Bicarbonate [cytosol]
   Genes: SLCO1A2
   MetaNetX MNXR106308

132. Resistance-Nodulation-Cell Division (RND) TCDB:2.A.60.1.14 (r2165)
   S-glutathionyl-ethacrynic-acid [cytosol] + Bicarbonate [cytosol] + Taurochenodeoxycholate [extracellular space] → S-glutathionyl-ethacrynic-acid [extracellular space] + Bicarbonate [extracellular space] + Taurochenodeoxycholate [cytosol]
   Genes: SLCO1A2
   MetaNetX MNXR106062

133. Resistance-Nodulation-Cell Division (RND) TCDB:2.A.60.1.14 (r2496)
   S-glutathionyl-ethacrynic-acid [extracellular space] + Dopamine [cytosol] + Bicarbonate [extracellular space] → S-glutathionyl-ethacrynic-acid [cytosol] + Dopamine [extracellular space] + Bicarbonate [cytosol]
   Genes: SLCO1A2
   MetaNetX MNXR106311

134. Resistance-Nodulation-Cell Division (RND) TCDB:2.A.60.1.14 (r2177)
   Ursodeoxycholate [extracellular space] + S-glutathionyl-ethacrynic-acid [cytosol] + Bicarbonate [cytosol] → Ursodeoxycholate [cytosol] + S-glutathionyl-ethacrynic-acid [extracellular space] + Bicarbonate [extracellular space]
   Genes: SLCO1A2
   MetaNetX MNXR106074

135. Ursodeoxycholic acid transport via bicarbonate countertransport (UDCHOLt)
   Ursodeoxycholate [extracellular space] + Bicarbonate [cytosol] ⇌ Ursodeoxycholate [cytosol] + Bicarbonate [extracellular space]
   Genes: SLCO1B3 or SLCO1B1 or SLC51B or SLC51A

136. Transport of Bile Acid, Ursodeoxycholate, Active Transport (HC02194te)
   Ursodeoxycholate [cytosol] + ATP [cytosol] + H2O [cytosol] → Ursodeoxycholate [extracellular space] + ADP [cytosol] + H+ [cytosol] + Phosphate [cytosol]
   Genes: ABCC3 or ABCB11 or ABCC3 or ABCC3 or ABCC2 or ABCC4

137. Resistance-Nodulation-Cell Division (RND) TCDB:2.A.60.1.14 (r2146)
   Ursodeoxycholate [extracellular space] + Reduced glutathione [cytosol] + Bicarbonate [cytosol] → Ursodeoxycholate [cytosol] + Reduced glutathione [extracellular space] + Bicarbonate [extracellular space]
   Genes: SLCO1A2
   MetaNetX MNXR106043

138. Resistance-Nodulation-Cell Division (RND) TCDB:2.A.60.1.14 (r2195)
   Reduced glutathione [cytosol] + Bicarbonate [cytosol] + Triiodothyronine [extracellular space] ⇌ Reduced glutathione [extracellular space] + Bicarbonate [extracellular space] + Triiodothyronine [cytosol]
   Genes: SLCO1A2
   MetaNetX MNXR106092

139. Resistance-Nodulation-Cell Division (RND) TCDB:2.A.60.1.14 (r2196)
   Reverse-triiodthyronine [extracellular space] + Reduced glutathione [cytosol] + Bicarbonate [cytosol] ⇌ Reverse-triiodthyronine [cytosol] + Reduced glutathione [extracellular space] + Bicarbonate [extracellular space]
   Genes: SLCO1A2
   MetaNetX MNXR106093

140. Organic anion transporter 5 Utilized transport (r2352)
   Reverse-triiodthyronine [extracellular space] ⇌ Reverse-triiodthyronine [cytosol]
   Genes: SLC22A10
   MetaNetX MNXR106237

141. Resistance-Nodulation-Cell Division (RND) TCDB:2.A.60.1.5 (r2201)
   Reduced glutathione [cytosol] + Bicarbonate [cytosol] + Leukotriene E4 cytosol [extracellular space] ⇌ Reduced glutathione [extracellular space] + Bicarbonate [extracellular space] + Leukotriene E4 cytosol [cytosol]
   Genes: SLCO1B1
   MetaNetX MNXR106098

142. Resistance-Nodulation-Cell Division (RND) TCDB:2.A.60.1.5 (r2202)
   Bilirubin monoglucuronide [extracellular space] + Reduced glutathione [cytosol] + Bicarbonate [cytosol] ⇌ Bilirubin monoglucuronide [cytosol] + Reduced glutathione [extracellular space] + Bicarbonate [extracellular space]
   Genes: SLCO1B1
   MetaNetX MNXR106099

143. Bilirubin monoglucuronide transport MDR (BILGLCURte)
   ATP [cytosol] + Bilirubin monoglucuronide [cytosol] + H2O [cytosol] → ADP [cytosol] + Bilirubin monoglucuronide [extracellular space] + H+ [cytosol] + Phosphate [cytosol]
   Genes: ABCC1
   MetaNetX MNXR96256

144. Resistance-Nodulation-Cell Division (RND) TCDB:2.A.60.1.5 (r2255)
   S-glutathionyl-2-4-dinitrobenzene [cytosol] + Bilirubin monoglucuronide [extracellular space] + Bicarbonate [cytosol] → S-glutathionyl-2-4-dinitrobenzene [extracellular space] + Bilirubin monoglucuronide [cytosol] + Bicarbonate [extracellular space]
   Genes: SLCO1B1
   MetaNetX MNXR106152

145. Resistance-Nodulation-Cell Division (RND) TCDB:2.A.60.1.14 (r2486)
   S-glutathionyl-2-4-dinitrobenzene [extracellular space] + Bicarbonate [extracellular space] + Norepinephrine [cytosol] → S-glutathionyl-2-4-dinitrobenzene [cytosol] + Bicarbonate [cytosol] + Norepinephrine [extracellular space]
   Genes: SLCO1A2
   MetaNetX MNXR106301

146. Resistance-Nodulation-Cell Division (RND) TCDB:2.A.60.1.14 (r2164)
   S-glutathionyl-2-4-dinitrobenzene [cytosol] + Bicarbonate [cytosol] + Taurochenodeoxycholate [extracellular space] → S-glutathionyl-2-4-dinitrobenzene [extracellular space] + Bicarbonate [extracellular space] + Taurochenodeoxycholate [cytosol]
   Genes: SLCO1A2
   MetaNetX MNXR106061

147. Resistance-Nodulation-Cell Division (RND) TCDB:2.A.60.1.14 (r2489)
   S-glutathionyl-2-4-dinitrobenzene [extracellular space] + Bicarbonate [extracellular space] + Serotonin [cytosol] → S-glutathionyl-2-4-dinitrobenzene [cytosol] + Bicarbonate [cytosol] + Serotonin [extracellular space]
   Genes: SLCO1A2
   MetaNetX MNXR106304

148. Resistance-Nodulation-Cell Division (RND) TCDB:2.A.60.1.14 (r2173)
   Glycolithocholate [extracellular space] + S-glutathionyl-2-4-dinitrobenzene [cytosol] + Bicarbonate [cytosol] → Glycolithocholate [cytosol] + S-glutathionyl-2-4-dinitrobenzene [extracellular space] + Bicarbonate [extracellular space]
   Genes: SLCO1A2
   MetaNetX MNXR106070

149. Resistance-Nodulation-Cell Division (RND) TCDB:2.A.60.1.14 (r2492)
   S-glutathionyl-2-4-dinitrobenzene [extracellular space] + Acetylcholine [cytosol] + Bicarbonate [extracellular space] → S-glutathionyl-2-4-dinitrobenzene [cytosol] + Acetylcholine [extracellular space] + Bicarbonate [cytosol]
   Genes: SLCO1A2
   MetaNetX MNXR106307

150. Resistance-Nodulation-Cell Division (RND) TCDB:2.A.60.1.14 (r2176)
   Ursodeoxycholate [extracellular space] + S-glutathionyl-2-4-dinitrobenzene [cytosol] + Bicarbonate [cytosol] → Ursodeoxycholate [cytosol] + S-glutathionyl-2-4-dinitrobenzene [extracellular space] + Bicarbonate [extracellular space]
   Genes: SLCO1A2
   MetaNetX MNXR106073

151. Resistance-Nodulation-Cell Division (RND) TCDB:2.A.60.1.14 (r2483)
   S-glutathionyl-2-4-dinitrobenzene [extracellular space] + Bicarbonate [extracellular space] + Histamine extracellular [cytosol] → S-glutathionyl-2-4-dinitrobenzene [cytosol] + Bicarbonate [cytosol] + Histamine extracellular [extracellular space]
   Genes: SLCO1A2
   MetaNetX MNXR106298

152. Resistance-Nodulation-Cell Division (RND) TCDB:2.A.60.1.14 (r2179)
   Tauroursodeoxycholate [extracellular space] + S-glutathionyl-2-4-dinitrobenzene [cytosol] + Bicarbonate [cytosol] → Tauroursodeoxycholate [cytosol] + S-glutathionyl-2-4-dinitrobenzene [extracellular space] + Bicarbonate [extracellular space]
   Genes: SLCO1A2
   MetaNetX MNXR106076

153. Resistance-Nodulation-Cell Division (RND) TCDB:2.A.60.1.14 (r2495)
   S-glutathionyl-2-4-dinitrobenzene [extracellular space] + Dopamine [cytosol] + Bicarbonate [extracellular space] → S-glutathionyl-2-4-dinitrobenzene [cytosol] + Dopamine [extracellular space] + Bicarbonate [cytosol]
   Genes: SLCO1A2
   MetaNetX MNXR106310

154. Resistance-Nodulation-Cell Division (RND) TCDB:2.A.60.1.14 (r2191)
   S-glutathionyl-2-4-dinitrobenzene [cytosol] + Sulfochenodeoxycholate [extracellular space] + Bicarbonate [cytosol] → S-glutathionyl-2-4-dinitrobenzene [extracellular space] + Sulfochenodeoxycholate [cytosol] + Bicarbonate [extracellular space]
   Genes: SLCO1A2
   MetaNetX MNXR106088

155. Leukotriene C4 transport via bicarbonate countertransport (LEUKTRC4t)
   Bicarbonate [cytosol] + Leukotriene C4 ER [extracellular space] ⇌ Bicarbonate [extracellular space] + Leukotriene C4 ER [cytosol]
   Genes: SLCO1B1 or SLCO1B3
   MetaNetX MNXR101046